One subsystem of Path2Models BMID000000141208, a genome-scale metabolic model of Salmonella heidelberg (strain SL476): 33 reactions and 16 genes.
The model assigns no subsystems; reactions are grouped by the KEGG pathway of their KEGG reaction, so a group may be only a fragment of its pathway. Arrows are two-way because the pipeline did not curate directions.

reaction | equation | compartment | EC | gene rule | PMID
(S)-3-Hydroxybutanoyl-CoA:NAD+ oxidoreductase | H(+) + NADH(2-) + acetoacetyl-CoA(4-) <-> (S)-3-hydroxybutanoyl-CoA(4-) + NAD(+) | intracellular | 1.1.1.157, 1.1.1.211, 1.1.1.35 | SeHA_C2630 or SeHA_C4309 | -
(S)-3-Hydroxybutanoyl-CoA hydro-lyase | H2O + crotonoyl-CoA(4-) <-> (S)-3-hydroxybutanoyl-CoA(4-) | intracellular | 4.2.1.-, 4.2.1.116, 4.2.1.17, 4.2.1.55 | SeHA_C2630 or SeHA_C4309 | -
(S)-3-Hydroxybutanoyl-CoA 3-epimerase | (R)-3-hydroxybutanoyl-CoA(4-) <-> (S)-3-hydroxybutanoyl-CoA(4-) | intracellular | 5.1.2.3 | SeHA_C2630 or SeHA_C4309 | -
(S)-hydroxyhexanoyl-CoA:NAD+ oxidoreductase | H(+) + NADH(2-) + 3-oxohexanoyl-CoA <-> (S)-3-hydroxyhexanoyl-CoA + NAD(+) | intracellular | 1.1.1.211, 1.1.1.35 | SeHA_C2630 or SeHA_C4309 | -
(S)-Hydroxyhexanoyl-CoA hydro-lyase | H2O + trans-hex-2-enoyl-CoA <-> (S)-3-hydroxyhexanoyl-CoA | intracellular | 4.2.1.-, 4.2.1.17, 4.2.1.74 | SeHA_C2630 or SeHA_C4309 | -
(S)-hydroxyoctanoyl-CoA:NAD+ oxidoreductase | H(+) + NADH(2-) + 3-oxooctanoyl-CoA <-> (S)-3-hydroxyoctanoyl-CoA + NAD(+) | intracellular | 1.1.1.211, 1.1.1.35 | SeHA_C2630 or SeHA_C4309 | -
(S)-Hydroxyoctanoyl-CoA hydro-lyase | H2O + trans-oct-2-enoyl-CoA <-> (S)-3-hydroxyoctanoyl-CoA | intracellular | 4.2.1.17, 4.2.1.74 | SeHA_C2630 or SeHA_C4309 | -
(S)-hydroxydecanoyl-CoA:NAD+ oxidoreductase | H(+) + NADH(2-) + 3-oxodecanoyl-CoA <-> (S)-3-hydroxydecanoyl-CoA + NAD(+) | intracellular | 1.1.1.211, 1.1.1.35 | SeHA_C2630 or SeHA_C4309 | -
(S)-Hydroxydecanoyl-CoA hydro-lyase | H2O + trans-dec-2-enoyl-CoA <-> (S)-3-hydroxydecanoyl-CoA | intracellular | 4.2.1.17, 4.2.1.74 | SeHA_C2630 or SeHA_C4309 | -
(S)-3-hydroxydodecanoyl-CoA:NAD+ oxidoreductase | H(+) + NADH(2-) + 3-oxolauroyl-CoA <-> (S)-3-hydroxylauroyl-CoA + NAD(+) | intracellular | 1.1.1.211, 1.1.1.35 | SeHA_C2630 or SeHA_C4309 | -
(S)-3-Hydroxydodecanoyl-CoA hydro-lyase | H2O + trans-dodec-2-enoyl-CoA(4-) <-> (S)-3-hydroxylauroyl-CoA | intracellular | 4.2.1.17, 4.2.1.74 | SeHA_C2630 or SeHA_C4309 | -
primary_alcohol:NAD+ oxidoreductase | H(+) + NADH(2-) + aldehyde <-> NAD(+) + a primary alcohol | intracellular | 1.1.1.1, 1.1.1.71 | SeHA_C1744 or SeHA_C1805 or SeHA_C1939 or MetaCyc_GH9O_1491_MONOMER or MetaCyc_GH9O_1728_MONOMER or MetaCyc_GH9O_2684_MONOMER | -
(S)-3-Hydroxytetradecanoyl-CoA:NAD+ oxidoreductase | H(+) + NADH(2-) + 3-oxotetradecanoyl-CoA <-> (S)-3-hydroxytetradecanoyl-CoA + NAD(+) | intracellular | 1.1.1.211, 1.1.1.35 | SeHA_C2630 or SeHA_C4309 | -
(S)-3-Hydroxytetradecanoyl-CoA hydro-lyase | H2O + trans-tetradec-2-enoyl-CoA <-> (S)-3-hydroxytetradecanoyl-CoA | intracellular | 4.2.1.17, 4.2.1.74 | SeHA_C2630 or SeHA_C4309 | -
(S)-3-Hydroxyhexadecanoyl-CoA:NAD+ oxidoreductase | H(+) + NADH(2-) + 3-oxopalmitoyl-CoA(4-) <-> NAD(+) + (S)-3-hydroxypalmitoyl-CoA | intracellular | 1.1.1.211, 1.1.1.35 | SeHA_C2630 or SeHA_C4309 | -
(S)-3-Hydroxyhexadecanoyl-CoA hydro-lyase | H2O + (E)-hexadec-2-enoyl-CoA <-> (S)-3-hydroxypalmitoyl-CoA | intracellular | 4.2.1.17, 4.2.1.74 | SeHA_C2630 or SeHA_C4309 | -
Butanoyl-CoA:oxygen 2-oxidoreductase | H(+) + crotonoyl-CoA(4-) + FADH2 <-> H(+) + butanoyl-CoA + FAD | intracellular | 1.3.3.6, 1.3.8.1, 1.3.8.7, 1.3.99.-, 1.3.99.2, 1.3.99.3 | SeHA_C0989 | -
butanoyl-CoA:acetyl-CoA C-butanoyltransferase | CoA + 3-oxohexanoyl-CoA <-> acetyl-CoA(4-) + butanoyl-CoA | intracellular | 2.3.1.155, 2.3.1.16, 2.3.1.9 | SeHA_C3237 or SeHA_C2631 or SeHA_C4308 | -
Hexanoyl-CoA:acetyl-CoA C-acyltransferase | CoA + 3-oxooctanoyl-CoA <-> acetyl-CoA(4-) + hexanoyl-CoA | intracellular | 2.3.1.155, 2.3.1.16, 2.3.1.9 | SeHA_C2631 or SeHA_C4308 | -
Octanoyl-CoA:acetyl-CoA C-acyltransferase | CoA + 3-oxodecanoyl-CoA <-> acetyl-CoA(4-) + octanoyl-CoA(4-) | intracellular | 2.3.1.155, 2.3.1.16, 2.3.1.9 | SeHA_C2631 or SeHA_C4308 | -
Decanoyl-CoA:acetyl-CoA C-acyltransferase | CoA + 3-oxolauroyl-CoA <-> acetyl-CoA(4-) + decanoyl-CoA | intracellular | 2.3.1.155, 2.3.1.16, 2.3.1.9 | SeHA_C2631 or SeHA_C4308 | -
Lauroyl-CoA:acetyl-CoA C-acyltransferase | CoA + 3-oxotetradecanoyl-CoA <-> acetyl-CoA(4-) + lauroyl-CoA(4-) | intracellular | 2.3.1.155, 2.3.1.16, 2.3.1.9 | SeHA_C2631 or SeHA_C4308 | -
myristoyl-CoA:acetylCoA C-myristoyltransferase | CoA + 3-oxopalmitoyl-CoA(4-) <-> acetyl-CoA(4-) + myristoyl-CoA(4-) | intracellular | 2.3.1.155, 2.3.1.16, 2.3.1.9 | SeHA_C2631 or SeHA_C4308 | -
Acetyl-CoA:acetyl-CoA C-acetyltransferase | CoA + acetoacetyl-CoA(4-) <-> 2 acetyl-CoA(4-) | intracellular | 2.3.1.16, 2.3.1.9 | SeHA_C3237 | -
Tetradecanoyl-CoA:(acceptor) 2,3-oxidoreductase | H(+) + myristoyl-CoA(4-) + FAD <-> H(+) + FADH2 + trans-tetradec-2-enoyl-CoA | intracellular | 1.3.3.6, 1.3.8.7, 1.3.8.8, 1.3.8.9, 1.3.99.-, 1.3.99.13, 1.3.99.3 | SeHA_C0989 | -
Lauroyl-CoA:(acceptor) 2,3-oxidoreductase | H(+) + lauroyl-CoA(4-) + FAD <-> H(+) + FADH2 + trans-dodec-2-enoyl-CoA(4-) | intracellular | 1.3.3.6, 1.3.8.7, 1.3.8.8, 1.3.99.-, 1.3.99.13, 1.3.99.3 | SeHA_C0989 | -
Decanoyl-CoA:(acceptor) 2,3-oxidoreductase | H(+) + FADH2 + trans-dec-2-enoyl-CoA <-> H(+) + decanoyl-CoA + FAD | intracellular | 1.3.3.6, 1.3.8.7, 1.3.8.8, 1.3.99.-, 1.3.99.13, 1.3.99.3 | SeHA_C0989 | -
Octanoyl-CoA:oxygen 2-oxidoreductase | H(+) + octanoyl-CoA(4-) + FAD <-> H(+) + FADH2 + trans-oct-2-enoyl-CoA | intracellular | 1.3.3.6, 1.3.8.7, 1.3.8.8, 1.3.99.-, 1.3.99.13, 1.3.99.3 | SeHA_C0989 | -
Hexanoyl-CoA:(acceptor) 2,3-oxidoreductase | H(+) + FADH2 + trans-hex-2-enoyl-CoA <-> H(+) + hexanoyl-CoA + FAD | intracellular | 1.3.3.6, 1.3.8.1, 1.3.8.7, 1.3.8.8, 1.3.99.-, 1.3.99.13, 1.3.99.2, 1.3.99.3 | SeHA_C0989 | -
Long-chain-fatty-acid:[acyl-carrier-protein] ligase (AMP-forming) | ATP + oleate + holo-[acyl-carrier protein] <-> diphosphate(3-) + AMP + acyl-[acyl-carrier protein] | intracellular | 6.2.1.20 | SeHA_C3223 or MetaCyc_GH9O_3736_MONOMER | -
Palmitate:CoA ligase (AMP-forming) | diphosphate(3-) + AMP + palmitoyl-CoA <-> palmitate + CoA + ATP | intracellular | 6.2.1.12, 6.2.1.3 | SeHA_C2018 or MetaCyc_GH9O_1395_MONOMER | -
cis,cis-3,6-Dodecadienoyl-CoA delta3-cis-delta2-trans-isomerase | trans,cis-Lauro-2,6-dienoyl-CoA <-> cis,cis-3,6-Dodecadienoyl-CoA | intracellular | 5.3.3.8 | SeHA_C2630 or SeHA_C4309 | -
Palmitoyl-CoA:oxygen 2-oxidoreductase | H(+) + palmitoyl-CoA + FAD <-> H(+) + FADH2 + (E)-hexadec-2-enoyl-CoA | intracellular | 1.3.3.6, 1.3.8.7, 1.3.8.8, 1.3.8.9, 1.3.99.-, 1.3.99.13, 1.3.99.3 | SeHA_C0989 | -

Genes: SeHA_C2630, SeHA_C4309, SeHA_C0989, SeHA_C3223, MetaCyc_GH9O_3736_MONOMER, SeHA_C3237, SeHA_C2631, SeHA_C4308, SeHA_C1744, SeHA_C1805, SeHA_C1939, MetaCyc_GH9O_1491_MONOMER, MetaCyc_GH9O_1728_MONOMER, MetaCyc_GH9O_2684_MONOMER, SeHA_C2018, MetaCyc_GH9O_1395_MONOMER

Subsystem: Fatty acid degradation